beta-Alanine metabolism in Acinetobacter soli
Subsystem of KBase model GCF_001953195.1, a genome-scale metabolic model of Acinetobacter soli. It holds 5 reactions and 16 genes.
The model file names no subsystems; reactions are grouped by the subsystem or pathway that their identifiers have in BiGG, VMH, KEGG or MetaCyc, so a group may be only a fragment of its pathway.

reaction | equation | compartment | EC | gene rule | PMID
rxn00501_c0: 3-Oxopropanoate:NAD+ oxidoreductase (decarboxylating, CoA-acetylating) | NAD + CoA + 3-Oxopropanoate ⇌ NADH + CO2 + Acetyl-CoA | cytosol | 1.2.1.18, 1.2.1.27 | BEN76_RS05320 | -
rxn02181_c0: 3-Hydroxypropionyl-CoA hydro-lyase | 3-Hydroxypropanoyl-CoA ⇌ H2O + Acrylyl-CoA | cytosol | 4.2.1.116, 4.2.1.17 | BEN76_RS14775 and BEN76_RS10510 and BEN76_RS01500 and BEN76_RS05340 and BEN76_RS16450 and BEN76_RS16435 | -
rxn00346_c0: L-aspartate 1-carboxy-lyase (beta-alanine-forming) | L-Aspartate + H+ → CO2 + beta-Alanine | cytosol | 4.1.1.11, 4.1.1.15 | BEN76_RS00495 | -
rxn00653_c0: 3-aminopropanal:NAD+ oxidoreductase | NADH + 2 H+ + beta-Alanine ⇌ H2O + NAD + 3-Aminopropanal | cytosol | 1.2.1.-, 1.2.1.19, 1.2.1.3 | BEN76_RS16490 and BEN76_RS04895 and BEN76_RS15880 and BEN76_RS02100 and BEN76_RS05995 and BEN76_RS08645 and BEN76_RS08970 | -
rxn01791_c0: (R)-Pantoate:beta-alanine ligase (AMP-forming) | ATP + beta-Alanine + Pantoate → PPi + AMP + 2 H+ + PAN | cytosol | 6.3.2.1 | BEN76_RS10450 | -